One subsystem of SRR9275400.asm1 (Gibbons-Lab/2021_microbiome_course_data), a genome-scale metabolic model of an organism or community that the file does not name: 200 reactions and 69 genes (part 2 of 2).
The model file names no subsystems; reactions are grouped by the subsystem or pathway that their identifiers have in BiGG, VMH, KEGG or MetaCyc, so a group may be only a fragment of its pathway.

108. Phosphatidate transport via ABC system (n-C18:0, periplasm)
   ATP [cytosol] + H2O [cytosol] + 1,2-dioctadecanoyl-sn-glycerol 3-phosphate [cytosol] → ADP [cytosol] + H+ [cytosol] + 1,2-dioctadecanoyl-sn-glycerol 3-phosphate [periplasm] + Phosphate [cytosol]
   Genes: k79_272_50

109. Phosphatidate transport via ABC system (n-C18:1, periplasm)
   ATP [cytosol] + H2O [cytosol] + 1,2-dioctadec-11-enoyl-sn-glycerol 3-phosphate [cytosol] → ADP [cytosol] + H+ [cytosol] + 1,2-dioctadec-11-enoyl-sn-glycerol 3-phosphate [periplasm] + Phosphate [cytosol]
   Genes: k79_272_50

110. Phosphatidylethanolamine transport via ABC system (n-C12:0, periplasm)
   ATP [cytosol] + H2O [cytosol] + Phosphatidylethanolamine (didodecanoyl, n-C12:0) [cytosol] → ADP [cytosol] + H+ [cytosol] + Phosphatidylethanolamine (didodecanoyl, n-C12:0) [periplasm] + Phosphate [cytosol]
   Genes: k79_272_50

111. Phosphatidylethanolamine transport via ABC system (n-C14:0, periplasm)
   ATP [cytosol] + H2O [cytosol] + Phosphatidylethanolamine (ditetradecanoyl, n-C14:0) [cytosol] → ADP [cytosol] + H+ [cytosol] + Phosphatidylethanolamine (ditetradecanoyl, n-C14:0) [periplasm] + Phosphate [cytosol]
   Genes: k79_272_50

112. Phosphatidylethanolamine transport via ABC system (n-C14:1, periplasm)
   ATP [cytosol] + H2O [cytosol] + Phosphatidylethanolamine (ditetradec-7-enoyl, n-C14:1) [cytosol] → ADP [cytosol] + H+ [cytosol] + Phosphatidylethanolamine (ditetradec-7-enoyl, n-C14:1) [periplasm] + Phosphate [cytosol]
   Genes: k79_272_50

113. Phosphatidylethanolamine transport via ABC system (n-C16:0, periplasm)
   ATP [cytosol] + H2O [cytosol] + Phosphatidylethanolamine (dihexadecanoyl, n-C16:0) [cytosol] → ADP [cytosol] + H+ [cytosol] + Phosphatidylethanolamine (dihexadecanoyl, n-C16:0) [periplasm] + Phosphate [cytosol]
   Genes: k79_272_50

114. Phosphatidylethanolamine transport via ABC system (n-C16:1, periplasm)
   ATP [cytosol] + H2O [cytosol] + Phosphatidylethanolamine (dihexadec-9enoyl, n-C16:1) [cytosol] → ADP [cytosol] + H+ [cytosol] + Phosphatidylethanolamine (dihexadec-9enoyl, n-C16:1) [periplasm] + Phosphate [cytosol]
   Genes: k79_272_50

115. Phosphatidylethanolamine transport via ABC system (n-C18:0, periplasm)
   ATP [cytosol] + H2O [cytosol] + Phosphatidylethanolamine (dioctadecanoyl, n-C18:0) [cytosol] → ADP [cytosol] + H+ [cytosol] + Phosphatidylethanolamine (dioctadecanoyl, n-C18:0) [periplasm] + Phosphate [cytosol]
   Genes: k79_272_50

116. Phosphatidylethanolamine transport via ABC system (n-C18:1, periplasm)
   ATP [cytosol] + H2O [cytosol] + Phosphatidylethanolamine (dioctadec-11-enoyl, n-C18:1) [cytosol] → ADP [cytosol] + H+ [cytosol] + Phosphatidylethanolamine (dioctadec-11-enoyl, n-C18:1) [periplasm] + Phosphate [cytosol]
   Genes: k79_272_50

117. Phosphatidylglycerol transport via ABC system (n-C12:0, periplasm)
   ATP [cytosol] + H2O [cytosol] + Phosphatidylglycerol (didodecanoyl, n-C12:0) [cytosol] → ADP [cytosol] + H+ [cytosol] + Phosphatidylglycerol (didodecanoyl, n-C12:0) [periplasm] + Phosphate [cytosol]
   Genes: k79_272_50

118. Phosphatidylglycerol transport via ABC system (n-C14:0, periplasm)
   ATP [cytosol] + H2O [cytosol] + Phosphatidylglycerol (ditetradecanoyl, n-C14:0) [cytosol] → ADP [cytosol] + H+ [cytosol] + Phosphatidylglycerol (ditetradecanoyl, n-C14:0) [periplasm] + Phosphate [cytosol]
   Genes: k79_272_50

119. Phosphatidylglycerol transport via ABC system (n-C14:1, periplasm)
   ATP [cytosol] + H2O [cytosol] + Phosphatidylglycerol (ditetradec-7-enoyl, n-C14:1) [cytosol] → ADP [cytosol] + H+ [cytosol] + Phosphatidylglycerol (ditetradec-7-enoyl, n-C14:1) [periplasm] + Phosphate [cytosol]
   Genes: k79_272_50

120. Phosphatidylglycerol transport via ABC system (n-C16:0, periplasm)
   ATP [cytosol] + H2O [cytosol] + Phosphatidylglycerol (dihexadecanoyl, n-C16:0) [cytosol] → ADP [cytosol] + H+ [cytosol] + Phosphatidylglycerol (dihexadecanoyl, n-C16:0) [periplasm] + Phosphate [cytosol]
   Genes: k79_272_50

121. Phosphatidylglycerol transport via ABC system (n-C16:1, periplasm)
   ATP [cytosol] + H2O [cytosol] + Phosphatidylglycerol (dihexadec-9-enoyl, n-C16:1) [cytosol] → ADP [cytosol] + H+ [cytosol] + Phosphatidylglycerol (dihexadec-9-enoyl, n-C16:1) [periplasm] + Phosphate [cytosol]
   Genes: k79_272_50

122. Phosphatidylglycerol transport via ABC system (n-C18:0, periplasm)
   ATP [cytosol] + H2O [cytosol] + Phosphatidylglycerol (dioctadecanoyl, n-C18:0) [cytosol] → ADP [cytosol] + H+ [cytosol] + Phosphatidylglycerol (dioctadecanoyl, n-C18:0) [periplasm] + Phosphate [cytosol]
   Genes: k79_272_50

123. Phosphatidylglycerol transport via ABC system (n-C18:1, periplasm)
   ATP [cytosol] + H2O [cytosol] + Phosphatidylglycerol (dioctadec-11-enoyl, n-C18:1) [cytosol] → ADP [cytosol] + H+ [cytosol] + Phosphatidylglycerol (dioctadec-11-enoyl, n-C18:1) [periplasm] + Phosphate [cytosol]
   Genes: k79_272_50

124. Phosphatidylglycerophosphate transport via ABC system (n-C12:0, periplasm)
   ATP [cytosol] + H2O [cytosol] + Phosphatidylglycerophosphate (didodecanoyl, n-C12:0) [cytosol] → ADP [cytosol] + H+ [cytosol] + Phosphatidylglycerophosphate (didodecanoyl, n-C12:0) [periplasm] + Phosphate [cytosol]
   Genes: k79_272_50

125. Phosphatidylglycerophosphate transport via ABC system (n-C14:0, periplasm)
   ATP [cytosol] + H2O [cytosol] + Phosphatidylglycerophosphate (ditetradecanoyl, n-C14:0) [cytosol] → ADP [cytosol] + H+ [cytosol] + Phosphatidylglycerophosphate (ditetradecanoyl, n-C14:0) [periplasm] + Phosphate [cytosol]
   Genes: k79_272_50

126. Phosphatidylglycerophosphate transport via ABC system (n-C14:1, periplasm)
   ATP [cytosol] + H2O [cytosol] + Phosphatidylglycerophosphate (ditetradec-7-enoyl, n-C14:1) [cytosol] → ADP [cytosol] + H+ [cytosol] + Phosphatidylglycerophosphate (ditetradec-7-enoyl, n-C14:1) [periplasm] + Phosphate [cytosol]
   Genes: k79_272_50

127. Phosphatidylglycerophosphate transport via ABC system (n-C16:0, periplasm)
   ATP [cytosol] + H2O [cytosol] + Phosphatidylglycerophosphate (dihexadecanoyl, n-C16:0) [cytosol] → ADP [cytosol] + H+ [cytosol] + Phosphatidylglycerophosphate (dihexadecanoyl, n-C16:0) [periplasm] + Phosphate [cytosol]
   Genes: k79_272_50

128. Phosphatidylglycerophosphate transport via ABC system (n-C16:1, periplasm)
   ATP [cytosol] + H2O [cytosol] + Phosphatidylglycerophosphate (dihexadec-9-enoyl, n-C16:1) [cytosol] → ADP [cytosol] + H+ [cytosol] + Phosphatidylglycerophosphate (dihexadec-9-enoyl, n-C16:1) [periplasm] + Phosphate [cytosol]
   Genes: k79_272_50

129. Phosphatidylglycerophosphate transport via ABC system (n-C18:0, periplasm)
   ATP [cytosol] + H2O [cytosol] + Phosphatidylglycerophosphate (dioctadecanoyl, n-C18:0) [cytosol] → ADP [cytosol] + H+ [cytosol] + Phosphatidylglycerophosphate (dioctadecanoyl, n-C18:0) [periplasm] + Phosphate [cytosol]
   Genes: k79_272_50

130. Phosphatidylglycerophosphate transport via ABC system (n-C18:1, periplasm)
   ATP [cytosol] + H2O [cytosol] + Phosphatidylglycerophosphate (dioctadec-11-enoyl, n-C18:1) [cytosol] → ADP [cytosol] + H+ [cytosol] + Phosphatidylglycerophosphate (dioctadec-11-enoyl, n-C18:1) [periplasm] + Phosphate [cytosol]
   Genes: k79_272_50

131. Phosphate transport in via three Na+ symporter (periplasm)
   3 Sodium [periplasm] + Phosphate [periplasm] → 3 Sodium [cytosol] + Phosphate [cytosol]
   Genes: k79_85_15

132. Inorganic diphosphatase (one proton translocation) (periplasm), EC 3.6.1.1
   H2O [cytosol] + Diphosphate [cytosol] → H+ [periplasm] + 2 Phosphate [cytosol]
   Genes: k79_272_12

133. L-Prolinylglycine (Pro-Gly) transport via ABC system (periplasm)
   ATP [cytosol] + H2O [cytosol] + L-Prolinylglycine [periplasm] → ADP [cytosol] + H+ [cytosol] + Phosphate [cytosol] + L-Prolinylglycine [cytosol]

134. L-proline transport via ABC system (periplasm)
   ATP [cytosol] + H2O [cytosol] + L-Proline [periplasm] → ADP [cytosol] + H+ [cytosol] + Phosphate [cytosol] + L-Proline [cytosol]
   Genes: k79_152_10 or k79_187_51 or k79_36_63

135. Putrescine transport via ABC system (periplasm), EC 3.6.3.31
   ATP [cytosol] + H2O [cytosol] + Putrescine [periplasm] → ADP [cytosol] + H+ [cytosol] + Phosphate [cytosol] + Putrescine [cytosol]
   Genes: k79_65_2 or (k79_65_2 and k79_65_4) or (k79_65_4 and k79_65_5) or (k79_272_17 and k79_65_3 and k79_65_4) or (k79_272_17 and k79_65_4 and k79_65_5) or (k79_65_2 and k79_65_3 and k79_65_4) or (k79_65_2 and k79_65_4 and k79_65_5) or (k79_272_17 and k79_65_3 and k79_65_4 and k79_65_5) or (k79_65_2 and k79_65_3 and k79_65_4 and k79_65_5)

136. Putrescine transport in via proton symport
   H+ [periplasm] + Putrescine [periplasm] → H+ [cytosol] + Putrescine [cytosol]
   Genes: k79_113_10

137. P methyltoluene passive diffusion
   P-methyltoluene [periplasm] → P-methyltoluene [cytosol]

138. R 3 Hydroxy acid transport diffusion C50   periplasm
   3 Hydroxypentanoic acid [periplasm] ⇌ 3 Hydroxypentanoic acid [cytosol]

139. R 3 Hydroxy acid transport diffusion C70   periplasm
   3 hydroxyheptanoic acid [periplasm] ⇌ 3 hydroxyheptanoic acid [cytosol]

140. R 3 Hydroxyphenyl acid transport diffusion C50   periplasm
   3 Hydroxy 5 phenylpentanoic acic [periplasm] ⇌ 3 Hydroxy 5 phenylpentanoic acic [cytosol]

141. R 3 Hydroxyphenyl acid transport diffusion C60   periplasm
   3 Hydroxy 6 phenylhexanoic acid [periplasm] ⇌ 3 Hydroxy 6 phenylhexanoic acid [cytosol]

142. R 3 Hydroxyphenyl acid transport diffusion C70   periplasm
   3 Hydroxy 7 phenylheptanoic acid [periplasm] ⇌ 3 Hydroxy 7 phenylheptanoic acid [cytosol]

143. R 3 Hydroxyphenyl acid transport diffusion C80   periplasm
   3 Hydroxy 8 phenyloctanoic acid [periplasm] ⇌ 3 Hydroxy 8 phenyloctanoic acid [cytosol]

144. D-ribose transport via ABC system (periplasm), EC 3.6.3.17
   ATP [cytosol] + H2O [cytosol] + D-Ribose [periplasm] → ADP [cytosol] + H+ [cytosol] + Phosphate [cytosol] + D-Ribose [cytosol]
   Genes: k79_186_24 or k79_272_17 or k79_28_14

145. L-rhamnose transport via proton symport (periplasm)
   H+ [periplasm] + L-Rhamnose [periplasm] → H+ [cytosol] + L-Rhamnose [cytosol]
   Genes: k79_187_39

146. Salmochelin S4 transport via ABC system periplasm
   ATP [cytosol] + H2O [cytosol] + Salmochelin-S4 [cytosol] → ADP [cytosol] + H+ [cytosol] + Phosphate [cytosol] + Salmochelin-S4 [periplasm]
   Genes: k79_113_189

147. Salmochelin SX facilitated transport periplasm
   Salmochelin-SX [periplasm] ⇌ Salmochelin-SX [cytosol]

148. Sulfite transport via ABC system (periplasm)
   ATP [cytosol] + H2O [cytosol] + Sulfite [periplasm] → ADP [cytosol] + H+ [cytosol] + Phosphate [cytosol] + Sulfite [cytosol]
   Genes: k79_36_65

149. Sulfate transport via sodium symport
   Sodium [periplasm] + Sulfate [periplasm] → Sodium [cytosol] + Sulfate [cytosol]
   Genes: k79_75_116

150. Spermidine transport via ABC system (periplasm), EC 3.6.3.31
   ATP [cytosol] + H2O [cytosol] + Spermidine [periplasm] → ADP [cytosol] + H+ [cytosol] + Phosphate [cytosol] + Spermidine [cytosol]
   Genes: k79_65_2 or (k79_65_2 and k79_65_4) or (k79_65_2 and k79_65_3 and k79_65_4)

151. Sucrose transport via PEP:Pyr  (periplasm)
   Phosphoenolpyruvate [cytosol] + Sucrose [periplasm] → Pyruvate [cytosol] + Sucrose 6-phosphate [cytosol]
   Genes: k79_157_32

152. D-tartrate transport via proton symport (3 H) (periplasm)
   3 H+ [periplasm] + D-tartrate [periplasm] → 3 H+ [cytosol] + D-tartrate [cytosol]
   Genes: k79_215_34

153. Thymidine transport in via proton symport (periplasm)
   H+ [periplasm] + Thymidine [periplasm] → H+ [cytosol] + Thymidine [cytosol]
   Genes: k79_75_108

154. L-threonine transport via ABC system (periplasm)
   ATP [cytosol] + H2O [cytosol] + L-Threonine [periplasm] → ADP [cytosol] + H+ [cytosol] + Phosphate [cytosol] + L-Threonine [cytosol]
   Genes: k79_36_63 or (k79_36_63 and k79_75_112)

155. Trinitrotoluene transport via diffusion  periplasm to cytosol  irreversible
   2 4 6 Trinitrotoluene [periplasm] → 2 4 6 Trinitrotoluene [cytosol]

156. Toluene transport in via proton symport
   H+ [periplasm] + Toluene [periplasm] → H+ [cytosol] + Toluene [cytosol]

157. Trehalose transport via PEP:Pyr PTS (periplasm), EC 2.7.1.69
   Phosphoenolpyruvate [cytosol] + Trehalose [periplasm] → Pyruvate [cytosol] + Alpha,alpha'-Trehalose 6-phosphate [cytosol]
   Genes: k79_157_32

158. Tetracycline transport
   H+ [periplasm] + Tetracycline [periplasm] → H+ [cytosol] + Tetracycline [cytosol]

159. Urea transport via facilitate diffusion (periplasm)
   Urea [periplasm] ⇌ Urea [cytosol]
   Genes: k79_272_120

160. Uridine transport in via proton symport (periplasm)
   H+ [periplasm] + Uridine [periplasm] → H+ [cytosol] + Uridine [cytosol]
   Genes: k79_75_108

161. L-valine transport via ABC system (periplasm)
   ATP [cytosol] + H2O [cytosol] + L-Valine [periplasm] → ADP [cytosol] + H+ [cytosol] + Phosphate [cytosol] + L-Valine [cytosol]
   Genes: k79_187_51 or k79_237_30 or k79_36_63 or (k79_223_9 and k79_36_63) or (k79_36_63 and k79_75_112)

162. Xanthosine transport via proton symport (periplasm)
   H+ [periplasm] + Xanthosine [periplasm] → H+ [cytosol] + Xanthosine [cytosol]
   Genes: k79_75_108

163. D-xylose transport via ABC system (periplasm)
   ATP [cytosol] + H2O [cytosol] + D-Xylose [periplasm] → ADP [cytosol] + H+ [cytosol] + Phosphate [cytosol] + D-Xylose [cytosol]
   Genes: k79_31_2 or (k79_237_30 and k79_31_2)

164. D-xylose transport in via proton symport (periplasm)
   H+ [periplasm] + D-Xylose [periplasm] → H+ [cytosol] + D-Xylose [cytosol]
   Genes: k79_137_38 or k79_204_14 or k79_78_3

165. 4-hydroxybenzoate transport out via antiporter
   4-Hydroxybenzoate [cytosol] + H+ [periplasm] → 4-Hydroxybenzoate [periplasm] + H+ [cytosol]
   Genes: k79_99_5

166. UHBZ1t LPAREN pp RPAREN
   4-Hydroxybenzoate [periplasm] + H+ [periplasm] → 4-Hydroxybenzoate [cytosol] + H+ [cytosol]

167. Autoinducer-2 ABC transporter
   ATP [cytosol] + H2O [cytosol] + (2R,4S)-2-methyl-2,3,3,4-tetrahydroxytetrahydrofuran [periplasm] → ADP [cytosol] + H+ [cytosol] + (2R,4S)-2-methyl-2,3,3,4-tetrahydroxytetrahydrofuran [cytosol] + Phosphate [cytosol]
   Genes: k79_28_14

168. Quorum signal AI-2 exporter
   (2R,4S)-2-methyl-2,3,3,4-tetrahydroxytetrahydrofuran [cytosol] → (2R,4S)-2-methyl-2,3,3,4-tetrahydroxytetrahydrofuran [periplasm]

169. L-arabinose transport via proton symport (periplasm)
   L-Arabinose [periplasm] + H+ [periplasm] → L-Arabinose [cytosol] + H+ [cytosol]
   Genes: k79_204_14

170. L-arabinose transport via proton antiport (periplasm)
   L-Arabinose [cytosol] + H+ [periplasm] → L-Arabinose [periplasm] + H+ [cytosol]

171. Arsenate reversible transport via symport (periplasm)
   Arsenate [periplasm] + H+ [periplasm] → Arsenate [cytosol] + H+ [cytosol]
   Genes: k79_103_35

172. Arsenate transporter via sodium antiport (periplasm)
   Arsenate [cytosol] + Sodium [periplasm] → Arsenate [periplasm] + Sodium [cytosol]

173. Cadmium (Cd+2) transport out via proton antiport (periplasm)
   Cadmium [cytosol] + H+ [periplasm] + Potassium [periplasm] → Cadmium [periplasm] + H+ [cytosol] + Potassium [cytosol]
   Genes: k79_38_47 or (k79_38_47 and k79_99_13)

174. Ammonium transport out via K+ antiport (periplasm)
   Potassium [cytosol] + Ammonium [periplasm] → Potassium [periplasm] + Ammonium [cytosol]
   Genes: k79_72_15

175. Cobalt transport out via proton antiporter (periplasm)
   Co2+ [cytosol] + H+ [periplasm] + Potassium [periplasm] → Co2+ [periplasm] + H+ [cytosol] + Potassium [cytosol]
   Genes: k79_38_47 or (k79_38_47 and k79_99_13)

176. Iron(II) transport out via antiport (periplasm)
   Fe2+ [cytosol] + H+ [periplasm] + Potassium [periplasm] → Fe2+ [periplasm] + H+ [cytosol] + Potassium [cytosol]
   Genes: k79_38_47 or (k79_38_47 and k79_99_13)

177. Iron (II) transport via ABC system (GTP) (periplasm)
   Fe2+ [periplasm] + GTP [cytosol] + H2O [cytosol] → Fe2+ [cytosol] + GDP [cytosol] + H+ [cytosol] + Phosphate [cytosol]
   Genes: k79_51_55

178. H+/K+ gastric/non-gastric P-ATPase and ABC ATPase (periplasm), EC 3.6.3.10, 3.6.3.12
   ATP [cytosol] + H2O [cytosol] + Potassium [periplasm] → ADP [cytosol] + H+ [periplasm] + Potassium [cytosol] + Phosphate [cytosol]
   Genes: k79_20_10 and k79_20_8 and k79_20_9

179. Nickel transport out via antiport (periplasm)
   H+ [periplasm] + Potassium [periplasm] + Nickel [cytosol] → H+ [cytosol] + Potassium [cytosol] + Nickel [periplasm]
   Genes: k79_38_47 or (k79_38_47 and k79_99_13)

180. Zinc transport out via antiport (periplasm)
   H+ [periplasm] + Potassium [periplasm] + Zinc [cytosol] → H+ [cytosol] + Potassium [cytosol] + Zinc [periplasm]
   Genes: k79_38_47 or (k79_38_47 and k79_99_13)

181. D-carnitine transport via ABC system (periplasm)
   ATP [cytosol] + D-Carnitine [periplasm] + H2O [cytosol] → ADP [cytosol] + D-Carnitine [cytosol] + H+ [cytosol] + Phosphate [cytosol]
   Genes: k79_152_10

182. L-carnitine/D-carnitine antiporter (periplasm)
   D-Carnitine [cytosol] + L-Carnitine [periplasm] → D-Carnitine [periplasm] + L-Carnitine [cytosol]

183. Chromate transport via ABC system (periplasm)
   ATP [cytosol] + Chromate [periplasm] + H2O [cytosol] → ADP [cytosol] + Chromate [cytosol] + H+ [cytosol] + Phosphate [cytosol]
   Genes: k79_36_65

184. Chromate transport out via proton antiport (cytoplasm to periplasm)
   Chromate [cytosol] + H+ [periplasm] → Chromate [periplasm] + H+ [cytosol]
   Genes: k79_43_34 or (k79_304_28 and k79_43_35)

185. L-cysteine export via ABC system (cytoplasm to periplasm), EC 3.6.3.21
   ATP [cytosol] + L-Cysteine [cytosol] + H2O [cytosol] → ADP [cytosol] + L-Cysteine [periplasm] + H+ [cytosol] + Phosphate [cytosol]
   Genes: k79_117_11 or k79_215_38 or k79_272_50

186. L-cysteine uptake via ABC system (periplasm), EC 3.6.3.21
   ATP [cytosol] + L-Cysteine [periplasm] + H2O [cytosol] → ADP [cytosol] + L-Cysteine [cytosol] + H+ [cytosol] + Phosphate [cytosol]
   Genes: k79_210_20 or k79_36_65

187. Glycine betaine transport via ABC system (periplasm)
   ATP [cytosol] + Glycine betaine [periplasm] + H2O [cytosol] → ADP [cytosol] + Glycine betaine [cytosol] + H+ [cytosol] + Phosphate [cytosol]
   Genes: k79_152_10

188. Glycine betaine transport via proton antiport (periplasm)
   Glycine betaine [cytosol] + H+ [periplasm] → Glycine betaine [periplasm] + H+ [cytosol]

189. Glycine transport in via sodium symport (periplasm)
   Glycine [periplasm] + Sodium [periplasm] → Glycine [cytosol] + Sodium [cytosol]
   Genes: k79_274_81

190. Glycine transport via facillitated diffusion
   Glycine [cytosol] ⇌ Glycine [periplasm]
   Genes: k79_272_120

191. Guanosine transport in via proton symport (periplasm)
   Guanosine [periplasm] + H+ [periplasm] → Guanosine [cytosol] + H+ [cytosol]
   Genes: k79_75_108

192. Guanosine transport out via proton antiport (periplasm)
   Guanosine [cytosol] + H+ [periplasm] → Guanosine [periplasm] + H+ [cytosol]
   Genes: k79_274_34

193. Inosine transport in via proton symport (periplasm)
   H+ [periplasm] + Inosine [periplasm] → H+ [cytosol] + Inosine [cytosol]
   Genes: k79_75_108

194. Inosine transport out via proton antiport (perisplasm)
   H+ [periplasm] + Inosine [cytosol] → H+ [cytosol] + Inosine [periplasm]
   Genes: k79_274_34

195. L-lysine transport via ABC system (periplasm), EC 3.6.3.21
   ATP [cytosol] + H2O [cytosol] + L-Lysine [periplasm] → ADP [cytosol] + H+ [cytosol] + L-Lysine [cytosol] + Phosphate [cytosol]
   Genes: k79_187_51 or k79_272_17 or k79_70_24 or k79_95_36

196. L-lysine transport out via proton antiport (cytoplasm to periplasm)
   H+ [periplasm] + L-Lysine [cytosol] → H+ [cytosol] + L-Lysine [periplasm]
   Genes: k79_289_14

197. Manganese transport in via permease (no H+)
   Manganese [cytosol] → Manganese [periplasm]
   Genes: k79_274_5

198. Manganese (Mn+2) transport in via proton symport (periplasm)
   H+ [periplasm] + Manganese [periplasm] → H+ [cytosol] + Manganese [cytosol]
   Genes: k79_236_1 or k79_66_33

199. Protoheme transport via ABC system  periplasm to cytosol
   ATP [cytosol] + H2O [cytosol] + Protoheme [periplasm] → ADP [cytosol] + H+ [cytosol] + Protoheme [cytosol] + Phosphate [cytosol]
   Genes: k79_186_2 and k79_245_11

200. Protoheme transport via ABC system (periplasm), EC 3.6.3.41
   ATP [cytosol] + H2O [cytosol] + Protoheme [cytosol] → ADP [cytosol] + H+ [cytosol] + Protoheme [periplasm] + Phosphate [cytosol]
   Genes: k79_237_30

Subsystem: Transport, Inner Membrane